# Nucleotide metabolism - Limnohabitans sp. DCL3
KEGG pathway lik01232
Organism: Limnohabitans sp. DCL3 (Prokaryotes > Bacteria > Betaproteobacteria > Limnohabitans)
Genes are placed on KEGG's reference pathway by orthology. The organism may not use every step.
Only part of this genome's gene assignments is listed here.
Class: Pathway map

Deoxyribonucleotide biosynthesis, ADP/GDP/CDP/UDP => dATP/dGTP/dCTP/dUTP (module M00053, partly present):
1) ADP => dADP. Reaction R02017.
2) dADP <=> dATP. ATP + dADP <=> ADP + dATP (R01137, EC 2.7.4.6). Catalysed by nucleoside-diphosphate kinase: ndk (ACHEXK_06425).
3) New starting compound: GDP => dGDP. Reaction R02019.
4) dGDP <=> dGTP. ATP + dGDP <=> ADP + dGTP (R01857, EC 2.7.4.6). Catalysed by nucleoside-diphosphate kinase: ndk.
5) New starting compound: CDP => dCDP. Reaction R02024.
6) dCDP <=> dCTP. ATP + dCDP <=> ADP + dCTP (R02326, EC 2.7.4.6). Catalysed by nucleoside-diphosphate kinase: ndk.
7) New starting compound: UDP <=> dUDP. Reaction R02018.
8) dUDP <=> dUTP. ATP + dUDP <=> ADP + dUTP (R02331, EC 2.7.4.6). Catalysed by nucleoside-diphosphate kinase: ndk.

Guanine ribonucleotide biosynthesis, IMP => GDP,GTP (module M00050, partly present):
1) IMP => Xanthosine 5'-phosphate. Reaction R01130.
2) Xanthosine 5'-phosphate => GMP. ATP + Xanthosine 5'-phosphate + Ammonia <=> AMP + Diphosphate + GMP (R01230, EC 6.3.5.2). Catalysed by GMP synthase (glutamine-hydrolysing): guaA (ACHEXK_06220). Alternatively: ATP + Xanthosine 5'-phosphate + L-Glutamine + H2O <=> AMP + Diphosphate + GMP + L-Glutamate (R01231, EC 6.3.5.2). Catalysed by GMP synthase (glutamine-hydrolysing): guaA.
3) GMP <=> GDP. Reaction R00332.
4) GDP <=> GTP. ATP + GDP <=> ADP + GTP (R00330, EC 2.7.4.6). Catalysed by nucleoside-diphosphate kinase: ndk.

Pyrimidine ribonucleotide biosynthesis, UMP => UDP/UTP,CDP/CTP (module M00052, partly present):
1) UMP <=> UDP. ATP + UMP <=> ADP + UDP (R00158, EC 2.7.4.22). Catalysed by uridylate kinase: pyrH (ACHEXK_05715).
2) UDP <=> UTP. ATP + UDP <=> ADP + UTP (R00156, EC 2.7.4.6). Catalysed by nucleoside-diphosphate kinase: ndk.
3) UTP => CTP. Reaction R00571 or R00573.
4) CTP <=> CDP. ATP + CDP <=> ADP + CTP (R00570, EC 2.7.4.6). Catalysed by nucleoside-diphosphate kinase: ndk.

Further reactions:
  dTMP => dTDP. ATP + dTMP <=> ADP + dTDP (R02094, EC 2.7.4.9). Catalysed by dTMP kinase: tmk (ACHEXK_06785).
  dTDP <=> dTTP. ATP + dTDP <=> ADP + dTTP (R02093, EC 2.7.4.6). Catalysed by nucleoside-diphosphate kinase: ndk.
  ADP <=> ATP. ATP + NDP <=> ADP + Nucleoside triphosphate (R00331, EC 2.7.4.6). Catalysed by nucleoside-diphosphate kinase: ndk.
  dUMP => dUDP. ATP + dUMP <=> ADP + dUDP (R02098, EC 2.7.4.9). Catalysed by dTMP kinase: tmk.
  dCTP => dUTP. dCTP + H2O <=> dUTP + Ammonia (R02325, EC 3.5.4.13). Catalysed by dCTP deaminase: dcd (ACHEXK_10545).
  dIDP <=> dITP. ATP + dIDP <=> ADP + dITP (R03530, EC 2.7.4.6). Catalysed by nucleoside-diphosphate kinase: ndk.
  IDP <=> ITP. ATP + IDP <=> ADP + ITP (R00722, EC 2.7.4.6). Catalysed by nucleoside-diphosphate kinase: ndk.

Modules complete in this genome:
  Adenine ribonucleotide biosynthesis, IMP => ADP,ATP (M00049)
